1196163.3 (emmamglass/PATHGENN): Fructose and mannose metabolism
Organism: Listeria monocytogenes serotype 1/2b str. 10-0810
17 reactions and 66 genes.
The model file names no subsystems; reactions are grouped by the subsystem or pathway that their identifiers have in BiGG, VMH, KEGG or MetaCyc, so a group may be only a fragment of its pathway.
Gene identifiers with a prefix, such as lmo:lmo0096, appear to be sequence matches in KEGG and can belong to other species.

1. Protein-N(pai)-phosphohistidine:sugar N(pai)-phosphotransferase (rxn15351_c), EC 2.7.1.69
   beta-D-Mannose + Protein N-pros-phosphohistidine <-> D-mannose-6-phosphate + Protein histidine  (cytosol)
   Genes: lmo:lmo0096 or lmoj:LM220_15500 or lmo:lmo0781 or brb:EH207_09350 or bcir:C2I06_15495 or lzh:D1B17_12095 or lmo:lmo0098 or lmf:LMOf2365_0799 or ljf:FI9785_1601 or lmn:LM5578_2998 or stea:C0679_01790 or bcl:ABC4073 or lmf:LMOf2365_0026 or lmt:LMRG_02346 or lmoj:LM220_16277 or lmo:lmo0784

2. D-mannose-6-phosphate aldose-ketose-isomerase (rxn32684_c), EC 5.3.1.8
   D-mannose-6-phosphate <-> 6-O-phosphonato-beta-D-fructofuranose  (cytosol)
   Genes: obt:OPIT5_14900 or lmot:LMOSLCC2540_2207

3. ATP:D-fructose 6-phosphotransferase (rxn32658_c), EC 2.7.1.1, 2.7.1.4
   ATP + D-Fructose <-> ADP + H+ + 6-O-phosphonato-beta-D-fructofuranose  (cytosol)
   Genes: lmf:LMOf2365_0829

4. D-Mannose 6-phosphate 1,6-phosphomutase (rxn32754_c), EC 5.4.2.8
   D-Mannose1-phosphate <-> D-mannose-6-phosphate  (cytosol)
   Genes: lmf:LMOf2365_1901 or lmoj:LM220_18525

5. Protein-N(pai)-phosphohistidine:sugar N(pai)-phosphotransferase (rxn06224_c), EC 2.7.1.69
   D-Mannitol + Protein N-pros-phosphohistidine <-> 1-O-phosphonato-D-mannitol + Protein histidine  (cytosol)
   Genes: dat:HRM2_08670 or lmon:LMOSLCC2376_2697 or lmf:LMOf2365_2787

6. Protein-N(pai)-phosphohistidine:sugar N(pai)-phosphotransferase (rxn06348_c), EC 2.7.1.69
   D-Fructose + Protein N-pros-phosphohistidine <-> D-fructose-1-phosphate + Protein histidine  (cytosol)
   Genes: lmt:LMRG_00093 or lmw:LMOSLCC2755_0638 or tit:Thit_2024 or lmc:Lm4b_00376 or lmf:LMOf2365_2305 or lmc:Lm4b_00377 or lmf:LMOf2365_0444 or lmc:Lm4b_02161 or lmf:LMOf2365_2720 or lmog:BN389_04260 or lmn:LM5578_2338 or lmc:Lm4b_02160 or lmf:LMOf2365_0442 or lmc:Lm4b_00423 or gwc:GWCH70_3394 or lmo:lmo0427

7. Fructose-1-Phosphate Kinase (rxn30019_c), EC 2.7.1.56
   D-fructose-1-phosphate + ATP <-> ADP + H+ + D-fructose-1,6-bisphosphate  (cytosol)
   Genes: lmf:LMOf2365_2306 or lmoj:LM220_03027

8. D-Fructose 1-phosphate D-glyceraldehyde-3-phosphate-lyase (rxn38459_c), EC 4.1.2.13
   D-fructose-1-phosphate <-> D-Glyceraldehyde + Glycerone-phosphate  (cytosol)
   Genes: lmf:LMOf2365_2167 or lmf:LMOf2365_2168 or lmf:LMOf2365_0379

9. L-Rhamnulose-1-phosphate lactaldehyde-lyase (rxn01621_c), EC 4.1.2.19
   L-Rhamnulose 1-phosphate <-> L-Lactaldehyde + Glycerone-phosphate  (cytosol)
   Genes: lmc:Lm4b_02819

10. L-Fuculose-1-Phosphate Lactaldehyde-Lyase (rxn31851_c), EC 4.1.2.17
   L-Fuculose1-phosphate <-> Glycerone-phosphate + L-Lactaldehyde  (cytosol)
   Genes: lmc:Lm4b_02115

11. Protein-N(pai)-phosphohistidine:sugar N(pai)-phosphotransferase (rxn06983_c), EC 2.7.1.69
   Sorbitol + Protein N-pros-phosphohistidine <-> D-mannitol-1-phosphate + Protein histidine  (cytosol)
   Genes: lmf:LMOf2365_0573 or lmf:LMOf2365_0572 or lmf:LMOf2365_0571

12. beta-D-Fructan fructohydrolase (rxn15088_c), EC 3.2.1.80
   Levan + H2O <-> D-Fructose  (cytosol)
   Genes: lpi:LBPG_02559 or lmal:LM596_10215 or lpap:LBPC_0342 or lca:LSEI_0564 or cpat:CLPA_c07400

13. D-Glucitol:NAD+ 2-oxidoreductase (rxn00634_c), EC 1.1.1.124, 1.1.1.138, 1.1.1.14
   Sorbitol + NAD <-> NADH + H+ + D-Fructose  (cytosol)
   Genes: lmf:LMOf2365_2643 or lmf:LMOf2365_0535 or lmf:LMOf2365_2644

14. L-Rhamnose ketol-isomerase (rxn15338_c), EC 5.3.1.14
   alpha-L-Rhamnose <-> L-Rhamnulose  (cytosol)
   Genes: lmf:LMOf2365_2838

15. ATP:L-rhamnulose 1-phosphotransferase (rxn02161_c), EC 2.7.1.5
   ATP + L-Rhamnulose <-> ADP + H+ + L-Rhamnulose 1-phosphate  (cytosol)
   Genes: lmf:LMOf2365_2839

16. D-Allose-6-Phosphate Aldose-Ketose-Isomerase (rxn08113_c), EC 5.3.1.-
   D-Allose 6-phosphate <-> Allulose 6-phosphate  (cytosol)
   Genes: lmf:LMOf2365_2654 or lmf:LMOf2365_0527 or twi:Thewi_0157 or lmf:LMOf2365_0365 or lmc:Lm4b_02635

17. Mannose-1-Phosphate Guanylyltransferase (rxn33633_c), EC 2.7.7.13
   GTP + D-Mannose1-phosphate -> GDP-mannose + PPi  (cytosol)
   Genes: ful:C4N20_04100

Genes: lmo:lmo0096, lmoj:LM220_15500, lmo:lmo0781, brb:EH207_09350, bcir:C2I06_15495, lzh:D1B17_12095, lmo:lmo0098, lmf:LMOf2365_0799, ljf:FI9785_1601, lmn:LM5578_2998, stea:C0679_01790, bcl:ABC4073, lmf:LMOf2365_0026, lmt:LMRG_02346, lmoj:LM220_16277, lmo:lmo0784, lpi:LBPG_02559, lmal:LM596_10215, lpap:LBPC_0342, lca:LSEI_0564, cpat:CLPA_c07400, lmf:LMOf2365_2838, lmf:LMOf2365_2306, lmoj:LM220_03027, dat:HRM2_08670, lmon:LMOSLCC2376_2697, lmf:LMOf2365_2787, lmf:LMOf2365_2643, lmf:LMOf2365_0535, lmf:LMOf2365_2644, lmt:LMRG_00093, lmw:LMOSLCC2755_0638, tit:Thit_2024, lmc:Lm4b_00376, lmf:LMOf2365_2305, lmc:Lm4b_00377, lmf:LMOf2365_0444, lmc:Lm4b_02161, lmf:LMOf2365_2720, lmog:BN389_04260, lmn:LM5578_2338, lmc:Lm4b_02160, lmf:LMOf2365_0442, lmc:Lm4b_00423, gwc:GWCH70_3394, lmo:lmo0427, lmf:LMOf2365_0573, lmf:LMOf2365_0572, lmf:LMOf2365_0571, lmf:LMOf2365_2654, lmf:LMOf2365_0527, twi:Thewi_0157, lmf:LMOf2365_0365, lmc:Lm4b_02635, obt:OPIT5_14900, lmot:LMOSLCC2540_2207, lmf:LMOf2365_1901, lmoj:LM220_18525, lmc:Lm4b_02819, ful:C4N20_04100, lmc:Lm4b_02115, lmf:LMOf2365_2167, lmf:LMOf2365_2168, lmf:LMOf2365_0379, lmf:LMOf2365_0829, lmf:LMOf2365_2839